Bile acid metabolism in an organism or community that the file does not name
Subsystem of panLactobacillus_jensenii (korem-lab/pymgpipe), a genome-scale metabolic model of an organism or community that the file does not name. It holds 4 reactions.

1. 7alpha,12alpha-dihydroxy-3-oxochol-4-enoate hydro-lyase (DHOCEHL)
   7alpha,12alpha-Dihydroxy-3-oxochol-4-enoate <-> H2O + 12alpha-Hydroxy-3-oxochola-4,6-dienoate  (cytosol)

2. Glycodeoxycholate hydrolysis by bile salt hydrolase (EC 3.5.1.24) (GDCABSHe)
   Glycodeoxycholic Acid + H2O -> deoxycholic acid + Glycine + H+  (extracellular space)

3. rxn03289 (HC01459OR)
   3alpha,7alpha,12alpha,24-Tetrahydroxy-5beta-cholestanoyl-CoA + NAD+ <-> 3alpha,7alpha,12alpha-trihydroxy-24-oxo-5beta-cholestan-26-oyl-CoA(4-) + H+ + NADH  (cytosol)

4. Taurodeoxycholate hydrolysis by bile salt hydrolase (EC 3.5.1.24) (TDCABSHe)
   H2O + Taurodeoxycholic acid -> deoxycholic acid + Taurine  (extracellular space)